One subsystem of Model Exported from COBRA Toolbox (emilpaulitz/PCM), a genome-scale metabolic model of an organism or community that the file does not name: 4 reactions and 8 genes.

1. CBP synthase, EC 6.3.5.5
   H2O, water + 2 Adenosine 5-triphosphate + Glutamine + Bicarbonate -> 2 Adenosine 5-diphosphate + Orthophosphate + Glutamate + 2 H+, proton + Carbamoyl phosphate  (chloroplast)
   Genes: (lcl_NC_035441.2_prot_XP_021982013.1_1861 or lcl_NC_035447.2_prot_XP_022013286.1_4694) and At3g27740
   KEGG R00575

2. 2-(Nomega-L-arginino)succinate arginine-lyase (fumarate-forming), EC 4.3.2.1
   N-(L-Arginino)succinate <-> L-Arginine + 2 H+, proton + Fumarate  (chloroplast)

3. Carbamoyl-phosphate:L-ornithine carbamoyltransferase, EC 2.1.3.3
   L-Ornithine + Carbamoyl phosphate <-> Orthophosphate + L-Citrulline  (chloroplast)
   Genes: lcl_NC_035439.2_prot_XP_022038802.1_647

4. L-Citrulline:L-aspartate ligase (AMP-forming), EC 6.3.4.5
   Adenosine 5-triphosphate + Aspartate + L-Citrulline -> Diphosphate, Pyrophosphate + Adenosine 5-monophosphate + N-(L-Arginino)succinate  (chloroplast)
   Genes: LOC110873272 or lcl_NC_035437.2_prot_XP_022039069.1_3171 or lcl_NC_035440.2_prot_XP_021977898.1_3383 or lcl_NC_035440.2_prot_XP_021977899.1_3384

Genes: lcl_NC_035439.2_prot_XP_022038802.1_647, LOC110873272, lcl_NC_035437.2_prot_XP_022039069.1_3171, lcl_NC_035440.2_prot_XP_021977898.1_3383, lcl_NC_035440.2_prot_XP_021977899.1_3384, lcl_NC_035441.2_prot_XP_021982013.1_1861, lcl_NC_035447.2_prot_XP_022013286.1_4694, At3g27740

Subsystem: MetaCyc:L-arginine biosynthesis I (via L-ornithine)